L-arginine degradation VIII (arginine oxidase pathway) in an organism or community that the file does not name
Subsystem of PJ (cumbof/muODE), a genome-scale metabolic model of an organism or community that the file does not name. It holds 3 reactions and 2 genes.

- H+ + 2-Oxo-5-guanidinopentanoate -> CO2 + 4-Guanidinobutanal in the cytosol. 2-oxo-5-Guanidinopentanoate carboxy-lyase (EC 4.1.1.75), encoded by CP102285_1_2560.
- H2O + NAD + 4-Guanidinobutanal <-> 2 H+ + NADH + 4-Guanidinobutanoate in the cytosol. 4-Guanidinobutanal:NAD+ 1-oxidoreductase (EC 1.2.1.54), encoded by CP102285_1_1276.
- H+ + 2-Oxoarginine -> CO2 + 4-Guanidinobutanal in the cytosol. Oxoarginine decarboxylase (EC 4.1.1.75), encoded by CP102285_1_2560.

Genes: CP102285_1_1276, CP102285_1_2560